One subsystem of SRR9205618.asm1 (Gibbons-Lab/2021_microbiome_course_data), a genome-scale metabolic model of an organism or community that the file does not name: 20 reactions and 15 genes.
The model file names no subsystems; reactions are grouped by the subsystem or pathway that their identifiers have in BiGG, VMH, KEGG or MetaCyc, so a group may be only a fragment of its pathway.

reaction | equation | compartment | EC | gene rule | PMID
Dihydroxy-acid dehydratase (2,3-dihydroxy-3-methylbutanoate) | (R)-2,3-Dihydroxy-3-methylbutanoate => 3-Methyl-2-oxobutanoate + H2O | cytosol | 4.2.1.9 | k141_28_32 | -
2-isopropylmalate synthase | 3-Methyl-2-oxobutanoate + Acetyl-CoA + H2O => 3-Carboxy-3-hydroxy-4-methylpentanoate + Coenzyme A + H+ | cytosol | 2.3.3.13 | k141_28_25 or k141_28_28 | -
2-isopropylmalate hydratase | 2-Isopropylmaleate + H2O <=> 3-Carboxy-3-hydroxy-4-methylpentanoate | cytosol | 4.2.1.33 | k141_28_26 or k141_28_27 or (k141_28_26 and k141_28_27) | -
Valine transaminase | 2-Oxoglutarate + L-Valine <=> 3-Methyl-2-oxobutanoate + L-Glutamate | cytosol | 2.6.1.42, 2.6.1.6 | k141_31_52 or k141_36_102 | -
Valine-pyruvate aminotransferase | 3-Methyl-2-oxobutanoate + L-Alanine <=> Pyruvate + L-Valine | cytosol | 2.6.1.66 | k141_0_69 | -
2-aceto-2-hydroxybutanoate synthase | 2-Oxobutanoate + H+ + Pyruvate => (S)-2-Aceto-2-hydroxybutanoate + CO2 | cytosol | 2.2.1.6 | k141_28_33 | -
Ketol-acid reductoisomerase (2-Acetolactate) | (S)-2-Aceto-2-hydroxybutanoate + H+ + Nicotinamide adenine dinucleotide phosphate - reduced <=> (R)-2,3-Dihydroxy-3-methylpentanoate + Nicotinamide adenine dinucleotide phosphate | cytosol | 1.1.1.86 | k141_28_35 | -
Dihydroxy-acid dehydratase (2,3-dihydroxy-3-methylpentanoate) | (R)-2,3-Dihydroxy-3-methylpentanoate => (S)-3-Methyl-2-oxopentanoate + H2O | cytosol | 4.2.1.9 | k141_28_32 | -
Isoleucine transaminase | 2-Oxoglutarate + L-Isoleucine <=> (S)-3-Methyl-2-oxopentanoate + L-Glutamate | cytosol | 2.6.1.42 | k141_31_52 | -
Leucine transaminase | 2-Oxoglutarate + L-Leucine <=> 4-Methyl-2-oxopentanoate + L-Glutamate | cytosol | 2.6.1.42, 2.6.1.6, 2.6.1.67 | k141_31_52 | -
Acetolactate synthase | H+ + 2 Pyruvate => (S)-2-Acetolactate + CO2 | cytosol | 2.2.1.6 | k141_28_33 | -
Ketol-acid reductoisomerase (2,3-dihydroxy-3-methylbutanoate) | (R)-2,3-Dihydroxy-3-methylbutanoate + Nicotinamide adenine dinucleotide phosphate <=> (S)-2-Acetolactate + H+ + Nicotinamide adenine dinucleotide phosphate - reduced | cytosol | 1.1.1.383, 1.1.1.86 | k141_28_35 | -
IBHH | 2 methylbutyraldehyde + Nicotinamide adenine dinucleotide - reduced <=> H+ + Isobutanol + Nicotinamide adenine dinucleotide | cytosol | - | k141_0_139 or k141_58_280 | -
3-isopropylmalate dehydrogenase | 3-Carboxy-2-hydroxy-4-methylpentanoate + Nicotinamide adenine dinucleotide => 3-Carboxy-4-methyl-2-oxopentanoate + H+ + Nicotinamide adenine dinucleotide - reduced | cytosol | 1.1.1.85 | k141_28_29 | -
2-Oxo-4-methyl-3-carboxypentanoate decarboxylation | 3-Carboxy-4-methyl-2-oxopentanoate + H+ => 4-Methyl-2-oxopentanoate + CO2 | cytosol | 1.1.1.85 | k141_28_29 or k141_31_52 (can also be spontaneous) | -
3-isopropylmalate dehydratase | 3-Carboxy-2-hydroxy-4-methylpentanoate <=> 2-Isopropylmaleate + H2O | cytosol | 4.2.1.33 | k141_28_26 or k141_28_27 or (k141_28_26 and k141_28_27) | -
MB2CFO | Flavin adenine dinucleotide oxidized + 2-methylbutanoyl-CoA => Trans-2-Methylbut-2-enoyl-CoA + Flavin adenine dinucleotide reduced + 4 H+ | cytosol | - | k141_36_154 | -
Methylmalonate semialdehyde dehydrogenase | 2-Methyl-3-oxopropanoate + Coenzyme A + Nicotinamide adenine dinucleotide => CO2 + Nicotinamide adenine dinucleotide - reduced + Propanoyl-CoA | cytosol | 1.2.1.27 | - | -
L-threonine deaminase | L-Threonine => 2-Oxobutanoate + Ammonium | cytosol | 4.3.1.19 | k141_0_67 or k141_28_33 | -
Isoleucine biosynthesi step i | 2-Oxobutanoate + Hydroxy ethyl Thiamin diphosphate => (S)-2-Aceto-2-hydroxybutanoate + Thiamine diphosphate | cytosol | - | k141_28_33 | -

Subsystem: Valine, leucine, and isoleucine metabolism